iCHO_K1_used (KontoravdiLab/Bilevel-strain-design): CYSTEINE METABOLISM
Organism: an organism or community that the file does not name
3 reactions and 3 genes.

1. L-serine ammonia-lyase Glycine, serine and threonine metabolism EC:4.3.1.17 (r0060)
   L-serine → Ammonium + pyruvate  (cytosol)
   Genes: (100768948) or (100769224)

2. L-Cysteine L-homocysteine-lyase (deaminating) Cysteine metabolism EC:4.4.1.1 (r0193)
   H2O + L-cysteine ⇌ Ammonium + H+ + pyruvate + hydrosulfide  (cytosol)

3. 3-Mercaptopyruvate:cyanide sulfurtransferase Cysteine metabolism EC:2.8.1.2 (r0595)
   H+ + 3-mercaptopyruvate + sulfite → pyruvate + hydroxidodioxidosulfidosulfate(1-)  (cytosol)
   Genes: 100763920

Genes: 100768948, 100769224, 100763920